One subsystem of 25571 (SBRG/Pseudomonas_putida_GEMs), a genome-scale metabolic model of an organism or community that the file does not name: 6 reactions and 9 genes.
The model file names no subsystems; reactions are grouped by the subsystem or pathway that their identifiers have in BiGG, VMH, KEGG or MetaCyc, so a group may be only a fragment of its pathway.

- Acetate + ATP + CoA -> Acetyl-CoA + AMP + Diphosphate in the cytosol. acetyl CoA synthetase (EC 6.2.1.1), encoded by PP_4487 or PP_4702. MetaNetX MNXR94779.
- Acetaldehyde + CoA + NAD+ <-> Acetyl-CoA + H+ + NADH in the cytosol. acetaldehyde dehydrogenase acetylating (EC 1.2.1.10), encoded by pWW0_093. MetaNetX MNXR95211.
- Acetyl-CoA + Phosphate <-> Acetyl phosphate + CoA in the cytosol. phosphotransacetylase (EC 2.3.1.8), encoded by PP_0774.
- Ethanol + NAD+ <-> Acetaldehyde + H+ + NADH in the cytosol. alcohol dehydrogenase ethanol (EC 1.1.1.1), encoded by PP_3839.
- D-Lactate + NAD+ <-> H+ + NADH + Pyruvate in the cytosol. D lactate dehydrogenase (EC 1.1.1.28), encoded by PP_1649.
- FAD + L-Malate -> FADH2 + Oxaloacetate in the cytosol. (S)-Malate:(acceptor) oxidoreductase (EC 1.1.5.4), encoded by PP_0751 or PP_1251 or PP_2925.

Genes: pWW0_093, PP_4487, PP_4702, PP_3839, PP_1649, PP_0774, PP_0751, PP_1251, PP_2925

Subsystem: Pyruvate metabolism